Cyanoamino acid metabolism - Yersinia ruckeri Big Creek 74 (serotype O2)
KEGG pathway yrb00460
Organism: Yersinia ruckeri Big Creek 74 (serotype O2) (Prokaryotes > Bacteria > Enterobacteria > Yersinia)
Projected from a reference pathway through KEGG orthologs, so not all of it need apply to this organism.
Class: Metabolism > Metabolism of other amino acids

## Reactions
L-Aspartate => L-Asparagine. ATP + L-Aspartate + Ammonia <=> AMP + Diphosphate + L-Asparagine (R00483, EC 6.3.1.1). Catalysed by aspartate--ammonia ligase: UGYR_10190.
L-Asparagine => L-Aspartate. L-Asparagine + H2O <=> L-Aspartate + Ammonia (R00485, EC 3.5.1.1). Catalysed by L-asparaginase: ansA (UGYR_01230), ansB (UGYR_16475).
Glycine <=> L-Serine. 5,10-Methylenetetrahydrofolate + Glycine + H2O <=> Tetrahydrofolate + L-Serine (R00945, EC 2.1.2.1). Catalysed by glycine hydroxymethyltransferase: UGYR_05955.
